One subsystem of Lactobacillus brevis strain 3M004 (Tjmoutinho/Lactobacillus), a genome-scale metabolic model of Levilactobacillus brevis: 10 reactions and 5 genes.
The model file names no subsystems; reactions are grouped by the subsystem or pathway that their identifiers have in BiGG, VMH, KEGG or MetaCyc, so a group may be only a fragment of its pathway.

1. ATP:pantothenate 4'-phosphotransferase, EC 2.7.1.33
   ATP + PAN ⇌ ADP + H+ + 4-phosphopantothenate  (cytosol)
   Genes: 1580_._128_._peg_._1585 or 1580_._128_._peg_._1585

2. (R)-4'-Phosphopantothenate:L-cysteine ligase, EC 6.3.2.5
   CTP + L-Cysteine + 4-phosphopantothenate → PPi + CMP + 2 H+ + (R)-4'-Phosphopantothenoyl-L-cysteine  (cytosol)
   Genes: 1580_._128_._peg_._373

3. ATP:pantothenate 4'-phosphotransferase, EC 2.7.1.33
   ATP + N-Pantothenoylcysteine ⇌ ADP + H+ + (R)-4'-Phosphopantothenoyl-L-cysteine  (cytosol)
   Genes: 1580_._128_._peg_._1585

4. N-[(R)-4'-Phosphopantothenoyl]-L-cysteine carboxy-lyase, EC 4.1.1.36
   H+ + (R)-4'-Phosphopantothenoyl-L-cysteine → CO2 + Phosphopantetheine  (cytosol)
   Genes: 1580_._128_._peg_._373 and 1580_._128_._peg_._373

5. ATP:pantetheine-4'-phosphate adenylyltransferase, EC 2.7.7.3
   ATP + Phosphopantetheine ⇌ PPi + Dephospho-CoA  (cytosol)
   Genes: 1580_._128_._peg_._30

6. ATP:dephospho-CoA 3'-phosphotransferase, EC 2.7.1.24
   ATP + Dephospho-CoA → ADP + CoA + H+  (cytosol)
   Genes: 1580_._128_._peg_._447

7. ATP:pantothenate 4'-phosphotransferase, EC 2.7.1.33, 2.7.1.34
   ATP + Pantetheine ⇌ ADP + H+ + Phosphopantetheine  (cytosol)
   Genes: 1580_._128_._peg_._1585

8. (R)-4'-Phosphopantothenate:L-cysteine ligase, EC 6.3.2.5, 6.3.2.51
   ATP + L-Cysteine + 4-phosphopantothenate → PPi + AMP + 2 H+ + (R)-4'-Phosphopantothenoyl-L-cysteine  (cytosol)
   Genes: 1580_._128_._peg_._373

9. (R)-Pantoate:NADP+ 2-oxidoreductase, EC 1.1.1.169
   NADP + Pantoate ⇌ NADPH + H+ + 2-Dehydropantoate  (cytosol)
   Genes: 1580_._128_._peg_._821 or 1580_._128_._peg_._821

10. CoA:apo-[acyl-carrier-protein] pantetheinephosphotransferase, EC 2.7.8.-, 2.7.8.7
   CoA + apo-ACP → Adenosine 3-5-bisphosphate + ACP  (cytosol)

Genes: 1580_._128_._peg_._373, 1580_._128_._peg_._447, 1580_._128_._peg_._30, 1580_._128_._peg_._1585, 1580_._128_._peg_._821

Subsystem: Pantothenate and CoA biosynthesis